# Cardiolipin Biosynthesis CL(10:0/11:0/a-15:0/a-21:0) (SMP0176187)

Organism: Homo sapiens
Category: Metabolic

## Description
Cardiolipin (CL) is an important component of the inner mitochondrial membrane where it constitutes about 20% of the total lipid composition. It is essential for the optimal function of numerous enzymes that are involved in mitochondrial energy metabolism (Wikipedia). Cardiolipin biosynthesis occurs mainly in the mitochondria, but there also exists an alternative synthesis route for CDP-diacylglycerol that takes place in the endoplasmic reticulum. This second route may supplement this pathway. All membrane-localized enzymes are coloured dark green in the image. First, dihydroxyacetone phosphate (or glycerone phosphate) from glycolysis is used by the cytosolic enzyme glycerol-3-phosphate dehydrogenase [NAD(+)] to synthesize sn-glycerol 3-phosphate. Second, the mitochondrial outer membrane enzyme glycerol-3-phosphate acyltransferase esterifies an acyl-group to the sn-1 position of sn-glycerol 3-phosphate to form 1-acyl-sn-glycerol 3-phosphate (lysophosphatidic acid or LPA). Third, the enzyme 1-acyl-sn-glycerol-3-phosphate acyltransferase converts LPA into phosphatidic acid (PA or 1,2-diacyl-sn-glycerol 3-phosphate) by esterifying an acyl-group to the sn-2 position of the glycerol backbone. PA is then transferred to the inner mitochondrial membrane to continue cardiolipin synthesis. Fourth, magnesium-dependent phosphatidate cytidylyltransferase catalyzes the conversion of PA into CDP-diacylglycerol. Fifth, CDP-diacylglycerol--glycerol-3-phosphate 3-phosphatidyltransferase synthesizes phosphatidylglycerophosphate (PGP). Sixth, phosphatidylglycerophosphatase and protein-tyrosine phosphatase dephosphorylates PGP to form phosphatidylglycerol (PG). Last, cardiolipin synthase catalyzes the synthesis of cardiolipin by transferring a phosphatidyl group from a second CDP-diacylglycerol to PG. It requires a divalent metal cation cofactor.

## Reactions among these elements
1. Dihydroxyacetone phosphate + NADH => Glycerol 3-phosphate + NAD; catalyst: Glycerol-3-phosphate dehydrogenase [NAD(+)], cytoplasmic (GPD1)
2. Decanoyl-CoA + Glycerol 3-phosphate => Coenzyme A + LysoPA(10:0/0:0); catalyst: Glycerol-3-phosphate acyltransferase (GPAM), glycerol-3-phosphate acyltransferase

## Proteins
Glycerol-3-phosphate dehydrogenase [NAD(+)], cytoplasmic (GPD1, P21695); 1-Acyl-sn-glycerol-3-phosphate acyltransferase epsilon (AGPAT5, Q9NUQ2); Phosphatidate cytidylyltransferase 2 (CDS2, O95674); CDP-diacylglycerol--glycerol-3-phosphate 3-phosphatidyltransferase, mitochondrial (PGS1, Q32NB8); Phosphatidylglycerophosphatase and protein-tyrosine phosphatase 1 (PTPMT1, Q8WUK0); Cardiolipin synthase (CRLS1, Q9UJA2); Glycerol-3-phosphate acyltransferase

## Genes in the diagram
GPAM

## Metabolites
CDP-DG(a-15:0/a-21:0); Coenzyme A; Cytidine monophosphate; Cytidine triphosphate; Decanoyl-CoA; Dihydroxyacetone phosphate; Glycerol 3-phosphate; Hydrogen Ion; LysoPA(10:0/0:0); NAD; NADH; PG(16:0/16:0); Phosphate; Pyrophosphate; Undecanoyl-CoA; Water

## References
PMID 16678169, PMID 21173190, PMID 22409430, PMID 18238778, PMID 24549054, PMID 7772607, PMID 14702039, PMID 17974005